Glycine and Serine Metabolism in an organism or community that the file does not name
Subsystem of LS483372 (sDiegoMart/coralme), a genome-scale metabolic model of an organism or community that the file does not name. It holds 7 reactions and 11 genes.
The model file names no subsystems; reactions are grouped by the subsystem or pathway that their identifiers have in BiGG, VMH, KEGG or MetaCyc, so a group may be only a fragment of its pathway.

reaction | equation | compartment | EC | gene rule | PMID
PGCD: Phosphoglycerate dehydrogenase | NAD+ + 3-Phospho-D-glycerate => H+ + NADH + 3-Phosphohydroxypyruvate | cytosol | 1.1.1.95 | G_PA14_04110 | -
PSP_L: Phosphoserine phosphatase (L-serine) | H2O + O-Phospho-L-serine => Phosphate + L-Serine | cytosol | 3.1.3.3 | G_PA14_65560 | -
GHMT2r: Glycine hydroxymethyltransferase, reversible | L-Serine + 5,6,7,8-Tetrahydrofolate <=> H2O + Glycine + 5,10-Methylenetetrahydrofolate | cytosol | 2.1.2.1 | G_PA14_33010 or G_PA14_33010 or G_PA14_60890 | -
LSERDHr: L-serine dehydrogenase | NADP+ + L-Serine <=> H+ + NADPH + 2-Aminomalonate semialdehyde | cytosol | 1.1.1.276, 1.1.1.313 | G_PA14_64840 | -
SERD_L: L-serine deaminase | L-Serine => Ammonium + Pyruvate | cytosol | 4.3.1.15, 4.3.1.17, 4.3.1.19 | G_PA14_71060 or G_PA14_33030 | -
SARCOX: Sarcosine oxidase | H2O + O2 + Sarcosine => Hydrogen peroxide + Formaldehyde + Glycine | cytosol | 1.5.3.1 | G_PA14_71470 and G_PA14_71490 and G_PA14_71500 and G_PA14_71510 | -
AHGDx: (S)-alpha-hydroxyglutarate dehydrogenase | NAD+ + (S)-2-Hydroxyglutarate <=> H+ + NADH + 2-Oxoglutarate | cytosol | 1.1.1.272, 1.1.1.399 | G_PA14_04110 | -